Glycerophospholipid metabolism in an organism or community that the file does not name
Subsystem of GPB:bin_000083 (msysbio/microbetag), a genome-scale metabolic model of an organism or community that the file does not name. It holds 84 reactions and 4 genes.
The model file names no subsystems; reactions are grouped by the subsystem or pathway that their identifiers have in BiGG, VMH, KEGG or MetaCyc, so a group may be only a fragment of its pathway.

1. 2-acyl-glycerophospho-ethanolamine acyltransferase (n-C14:0) (2AGPEAT140)
   2-Acyl-sn-glycero-3-phosphoethanolamine (n-C14:0) + ATP + Tetradecanoate (n-C14:0) -> AMP + Phosphatidylethanolamine (ditetradecanoyl, n-C14:0) + Diphosphate  (cytosol)
   Genes: GPB_bin_000083_GPB_bin_000083_contig_000001_832

2. 2-acyl-glycerophospho-ethanolamine acyltransferase (n-C16:0) (2AGPEAT160), EC 2.3.1.40
   2-Acyl-sn-glycero-3-phosphoethanolamine (n-C16:0) + ATP + Hexadecanoate (n-C16:0) -> AMP + Phosphatidylethanolamine (dihexadecanoyl, n-C16:0) + Diphosphate  (cytosol)
   Genes: GPB_bin_000083_GPB_bin_000083_contig_000001_832

3. 2-acyl-glycerophospho-ethanolamine acyltransferase (n-C18:0) (2AGPEAT180), EC 2.3.1.40
   2-Acyl-sn-glycero-3-phosphoethanolamine (n-C18:0) + ATP + Octadecanoate (n-C18:0) -> AMP + Phosphatidylethanolamine (dioctadecanoyl, n-C18:0) + Diphosphate  (cytosol)
   Genes: GPB_bin_000083_GPB_bin_000083_contig_000001_832

4. 2-acyl-glycerophospho-ethanolamine acyltransferase (n-C18:1) (2AGPEAT181)
   2-Acyl-sn-glycero-3-phosphoethanolamine (n-C18:1) + ATP + Octadecenoate (n-C18:1) -> AMP + Phosphatidylethanolamine (dioctadec-11-enoyl, n-C18:1) + Diphosphate  (cytosol)
   Genes: GPB_bin_000083_GPB_bin_000083_contig_000001_832

5. 2-acyl-glycerophospho-glycerol acyltransferase (n-C14:0) (2AGPGAT140)
   2-Acyl-sn-glycero-3-phosphoglycerol (n-C14:0) + ATP + Tetradecanoate (n-C14:0) -> AMP + Phosphatidylglycerol (ditetradecanoyl, n-C14:0) + Diphosphate  (cytosol)
   Genes: GPB_bin_000083_GPB_bin_000083_contig_000001_832

6. 2-acyl-glycerophospho-glycerol acyltransferase (n-C16:0) (2AGPGAT160)
   2-Acyl-sn-glycero-3-phosphoglycerol (n-C16:0) + ATP + Hexadecanoate (n-C16:0) -> AMP + Phosphatidylglycerol (dihexadecanoyl, n-C16:0) + Diphosphate  (cytosol)
   Genes: GPB_bin_000083_GPB_bin_000083_contig_000001_832

7. Cardiolipin synthase (n-C16:0) (CLPNS160)
   2 Phosphatidylglycerol (dihexadecanoyl, n-C16:0) <-> Cardiolipin (tetrahexadecanoyl, n-C16:0) + Glycerol  (cytosol)

8. CLS
   CDP-1,2-dihexadecanoylglycerol + Phosphatidylglycerol (dihexadecanoyl, n-C16:0) <-> Cardiolipin (tetrahexadecanoyl, n-C16:0) + CMP + H+  (cytosol)

9. 2-acyl-glycerophospho-glycerol acyltransferase (n-C18:0) (2AGPGAT180)
   2-Acyl-sn-glycero-3-phosphoglycerol (n-C18:0) + ATP + Octadecanoate (n-C18:0) -> AMP + Phosphatidylglycerol (dioctadecanoyl, n-C18:0) + Diphosphate  (cytosol)
   Genes: GPB_bin_000083_GPB_bin_000083_contig_000001_832

10. 2-acyl-glycerophospho-glycerol acyltransferase (n-C18:1) (2AGPGAT181)
   2-Acyl-sn-glycero-3-phosphoglycerol (n-C18:1) + ATP + Octadecenoate (n-C18:1) -> AMP + Phosphatidylglycerol (dioctadec-11-enoyl, n-C18:1) + Diphosphate  (cytosol)
   Genes: GPB_bin_000083_GPB_bin_000083_contig_000001_832

11. Acyl-(acyl carrier protein):phosphate acyltransferase (C12:0) (ACPPAT120)
   Dodecanoyl-ACP (n-C12:0ACP) + H+ + Phosphate -> Acyl carrier protein + Dodecanoly-phosphate (n-C12:0)  (cytosol)

12. Acyl-phosphate:glycerol-3-phosphate acyltransferase (C12:0) (APG3PAT120)
   Dodecanoly-phosphate (n-C12:0) + Glycerol 3-phosphate -> 1-dodecanoyl-sn-glycerol 3-phosphate + H+ + Phosphate  (cytosol)
   Genes: GPB_bin_000083_GPB_bin_000083_contig_000001_1309

13. 1-tetradecanoyl-sn-glycerol 3-phosphate O-acyltransferase (n-C12:0) (AGPAT120), EC 2.3.1.51
   1-dodecanoyl-sn-glycerol 3-phosphate + Dodecanoyl-ACP (n-C12:0ACP) -> Acyl carrier protein + 1,2-didodecanoyl-sn-glycerol 3-phosphate  (cytosol)

14. CDP-diacylglycerol synthetase (n-C12:0) (DASYN120), EC 2.7.7.41
   CTP + H+ + 1,2-didodecanoyl-sn-glycerol 3-phosphate -> CDP-1,2-didodecanoylglycerol + Diphosphate  (cytosol)
   Genes: GPB_bin_000083_GPB_bin_000083_contig_000001_163

15. Phosphatidylglycerol synthase (n-C12:0) (PGSA120), EC 2.7.8.5
   CDP-1,2-didodecanoylglycerol + Glycerol 3-phosphate -> CMP + H+ + Phosphatidylglycerophosphate (didodecanoyl, n-C12:0)  (cytosol)
   Genes: GPB_bin_000083_GPB_bin_000083_contig_000001_1029

16. Acyl-(acyl carrier protein):phosphate acyltransferase (C14:1) (ACPPAT141)
   H+ + Phosphate + Cis-tetradec-7-enoyl-[acyl-carrier protein] (n-C14:1) -> Acyl carrier protein + Tetradecanoyl-phosphate (n-C14:1)  (cytosol)

17. Acyl-phosphate:glycerol-3-phosphate acyltransferase (C14:1) (APG3PAT141)
   Glycerol 3-phosphate + Tetradecanoyl-phosphate (n-C14:1) -> 1-tetradec-7-enoyl-sn-glycerol 3-phosphate + H+ + Phosphate  (cytosol)
   Genes: GPB_bin_000083_GPB_bin_000083_contig_000001_1309

18. 1-tetradec-7-enoyl-sn-glycerol 3-phosphate O-acyltransferase (n-C14:1) (AGPAT141), EC 2.3.1.51
   1-tetradec-7-enoyl-sn-glycerol 3-phosphate + Cis-tetradec-7-enoyl-[acyl-carrier protein] (n-C14:1) -> Acyl carrier protein + 1,2-ditetradec-7-enoyl-sn-glycerol 3-phosphate  (cytosol)

19. CDP-diacylglycerol synthetase (n-C14:1) (DASYN141), EC 2.7.7.41
   CTP + H+ + 1,2-ditetradec-7-enoyl-sn-glycerol 3-phosphate -> CDP-1,2-ditetradec-7-enoylglycerol + Diphosphate  (cytosol)

20. Phosphatidylglycerol synthase (n-C14:1) (PGSA141)
   CDP-1,2-ditetradec-7-enoylglycerol + Glycerol 3-phosphate -> CMP + H+ + Phosphatidylglycerophosphate (ditetradec-7-enoyl, n-C14:1)  (cytosol)

21. Acyl-(acyl carrier protein):phosphate acyltransferase (C16:1) (ACPPAT161)
   H+ + Cis-hexadec-9-enoyl-[acyl-carrier protein] (n-C16:1) + Phosphate -> Acyl carrier protein + Hexadecanoyl-phosphate (n-C16:1)  (cytosol)

22. Acyl-phosphate:glycerol-3-phosphate acyltransferase (C16:1) (APG3PAT161)
   Glycerol 3-phosphate + Hexadecanoyl-phosphate (n-C16:1) -> 1-hexadec-9-enoyl-sn-glycerol 3-phosphate + H+ + Phosphate  (cytosol)
   Genes: GPB_bin_000083_GPB_bin_000083_contig_000001_1309

23. 1-hexadec-7-enoyl-sn-glycerol 3-phosphate O-acyltransferase (n-C16:1) (AGPAT161), EC 2.3.1.51
   1-hexadec-9-enoyl-sn-glycerol 3-phosphate + Cis-hexadec-9-enoyl-[acyl-carrier protein] (n-C16:1) -> Acyl carrier protein + 1,2-dihexadec-9-enoyl-sn-glycerol 3-phosphate  (cytosol)

24. CDP-diacylglycerol synthetase (n-C16:1) (DASYN161), EC 2.7.7.41
   CTP + H+ + 1,2-dihexadec-9-enoyl-sn-glycerol 3-phosphate -> CDP-1,2-dihexadec-9-enoylglycerol + Diphosphate  (cytosol)
   Genes: GPB_bin_000083_GPB_bin_000083_contig_000001_163

25. Phosphatidylglycerol synthase (n-C16:1) (PGSA161), EC 2.7.8.5
   CDP-1,2-dihexadec-9-enoylglycerol + Glycerol 3-phosphate -> CMP + H+ + Phosphatidylglycerophosphate (dihexadec-9-enoyl, n-C16:1)  (cytosol)
   Genes: GPB_bin_000083_GPB_bin_000083_contig_000001_1029

26. Diacylglycerol kinase (n-C12:0) (DAGK120)
   1,2-Diacyl-sn-glycerol (didodecanoyl, n-C12:0) + ATP -> ADP + H+ + 1,2-didodecanoyl-sn-glycerol 3-phosphate  (cytosol)

27. Diacylglycerol kinase (n-C14:0) (DAGK140)
   1,2-Diacyl-sn-glycerol (ditetradecanoyl, n-C14:0) + ATP -> ADP + H+ + 1,2-ditetradecanoyl-sn-glycerol 3-phosphate  (cytosol)

28. CDP-diacylglycerol synthetase (n-C14:0) (DASYN140), EC 2.7.7.41
   CTP + H+ + 1,2-ditetradecanoyl-sn-glycerol 3-phosphate -> CDP-1,2-ditetradecanoylglycerol + Diphosphate  (cytosol)
   Genes: GPB_bin_000083_GPB_bin_000083_contig_000001_163

29. Phosphatidylglycerol synthase (n-C14:0) (PGSA140)
   CDP-1,2-ditetradecanoylglycerol + Glycerol 3-phosphate -> CMP + H+ + Phosphatidylglycerophosphate (ditetradecanoyl, n-C14:0)  (cytosol)
   Genes: GPB_bin_000083_GPB_bin_000083_contig_000001_1029

30. Diacylglycerol kinase (n-C14:1) (DAGK141)
   1,2-Diacyl-sn-glycerol (ditetradec-7-enoyl, n-C14:1) + ATP -> ADP + H+ + 1,2-ditetradec-7-enoyl-sn-glycerol 3-phosphate  (cytosol)

31. Diacylglycerol kinase (n-C16:0) (DAGK160), EC 2.7.1.107
   1,2-Diacyl-sn-glycerol (dihexadecanoyl, n-C16:0) + ATP -> ADP + H+ + 1,2-dihexadecanoyl-sn-glycerol 3-phosphate  (cytosol)

32. CDP-diacylglycerol synthetase (n-C16:0) (DASYN160), EC 2.7.7.41
   CTP + H+ + 1,2-dihexadecanoyl-sn-glycerol 3-phosphate -> CDP-1,2-dihexadecanoylglycerol + Diphosphate  (cytosol)
   Genes: GPB_bin_000083_GPB_bin_000083_contig_000001_163

33. CDP-Diacylglycerol pyrophostatase (n-C16:0) (CDAPPA160), EC 3.6.1.26
   CDP-1,2-dihexadecanoylglycerol + H2O -> CMP + 2 H+ + 1,2-dihexadecanoyl-sn-glycerol 3-phosphate  (cytosol)

34. Phosphatidylglycerol synthase (n-C16:0) (PGSA160), EC 2.7.8.5
   CDP-1,2-dihexadecanoylglycerol + Glycerol 3-phosphate -> CMP + H+ + Phosphatidylglycerophosphate (dihexadecanoyl, n-C16:0)  (cytosol)
   Genes: GPB_bin_000083_GPB_bin_000083_contig_000001_1029

35. Diacylglycerol kinase (n-C18:0) (DAGK180)
   1,2-Diacyl-sn-glycerol (dioctadecanoyl, n-C18:0) + ATP -> ADP + H+ + 1,2-dioctadecanoyl-sn-glycerol 3-phosphate  (cytosol)

36. CDP-diacylglycerol synthetase (n-C18:0) (DASYN180), EC 2.7.7.41
   CTP + H+ + 1,2-dioctadecanoyl-sn-glycerol 3-phosphate -> CDP-1,2-dioctadecanoylglycerol + Diphosphate  (cytosol)
   Genes: GPB_bin_000083_GPB_bin_000083_contig_000001_163

37. Phosphatidylglycerol synthase (n-C18:0) (PGSA180), EC 2.7.8.5
   CDP-1,2-dioctadecanoylglycerol + Glycerol 3-phosphate -> CMP + H+ + Phosphatidylglycerophosphate (dioctadecanoyl, n-C18:0)  (cytosol)
   Genes: GPB_bin_000083_GPB_bin_000083_contig_000001_1029

38. Diacylglycerol kinase (n-C18:1) (DAGK181)
   1,2-Diacyl-sn-glycerol (dioctadec-11-enoyl, n-C18:1) + ATP -> ADP + H+ + 1,2-dioctadec-11-enoyl-sn-glycerol 3-phosphate  (cytosol)

39. CDP-diacylglycerol synthetase (n-C18:1) (DASYN181), EC 2.7.7.41
   CTP + H+ + 1,2-dioctadec-11-enoyl-sn-glycerol 3-phosphate -> CDP-1,2-dioctadec-11-enoylglycerol + Diphosphate  (cytosol)
   Genes: GPB_bin_000083_GPB_bin_000083_contig_000001_163

40. Phosphatidylglycerol synthase (n-C18:1) (PGSA181), EC 2.7.8.5
   CDP-1,2-dioctadec-11-enoylglycerol + Glycerol 3-phosphate -> CMP + H+ + Phosphatidylglycerophosphate (dioctadec-11-enoyl, n-C18:1)  (cytosol)
   Genes: GPB_bin_000083_GPB_bin_000083_contig_000001_1029

41. Lysophospholipase L2 (2-acylglycerophosphotidate, n-C16:1) (LPLIPAL2A161)
   2-hexadec-9-enoyl-sn-glycerol 3-phosphate + H2O -> Glycerol 3-phosphate + 2 H+ + Hexadecenoate (n-C16:1)  (cytosol)

42. Glycerol-3-phosphate acyltransferase (C16:1) (G3PAT161), EC 2.3.1.15
   Glycerol 3-phosphate + Cis-hexadec-9-enoyl-[acyl-carrier protein] (n-C16:1) -> 1-hexadec-9-enoyl-sn-glycerol 3-phosphate + Acyl carrier protein  (cytosol)
   Genes: GPB_bin_000083_GPB_bin_000083_contig_000001_1309

43. 2-acyl-glycerophospho-ethanolamine acyltransferase (n-C16:1) (2AGPEAT161)
   2-Acyl-sn-glycero-3-phosphoethanolamine (n-C16:1) + ATP + Hexadecenoate (n-C16:1) -> AMP + Phosphatidylethanolamine (dihexadec-9enoyl, n-C16:1) + Diphosphate  (cytosol)
   Genes: GPB_bin_000083_GPB_bin_000083_contig_000001_832

44. 2-acyl-glycerophospho-glycerol acyltransferase (n-C16:1) (2AGPGAT161)
   2-Acyl-sn-glycero-3-phosphoglycerol (n-C16:1) + ATP + Hexadecenoate (n-C16:1) -> AMP + Phosphatidylglycerol (dihexadec-9-enoyl, n-C16:1) + Diphosphate  (cytosol)
   Genes: GPB_bin_000083_GPB_bin_000083_contig_000001_832

45. Lysophospholipase L2 (2-acylglycerophosphoglycerol, n-C12:0) (LPLIPAL2G120)
   2-Acyl-sn-glycero-3-phosphoglycerol (n-C12:0) + H2O -> Dodecanoate (n-C12:0) + Glycerophosphoglycerol + H+  (cytosol)

46. 2-acyl-glycerophospho-ethanolamine acyltransferase (n-C12:0) (2AGPEAT120)
   2-Acyl-sn-glycero-3-phosphoethanolamine (n-C12:0) + ATP + Dodecanoate (n-C12:0) -> AMP + Phosphatidylethanolamine (didodecanoyl, n-C12:0) + Diphosphate  (cytosol)
   Genes: GPB_bin_000083_GPB_bin_000083_contig_000001_832

47. 2-acyl-glycerophospho-glycerol acyltransferase (n-C12:0) (2AGPGAT120)
   2-Acyl-sn-glycero-3-phosphoglycerol (n-C12:0) + ATP + Dodecanoate (n-C12:0) -> AMP + Phosphatidylglycerol (didodecanoyl, n-C12:0) + Diphosphate  (cytosol)
   Genes: GPB_bin_000083_GPB_bin_000083_contig_000001_832

48. Glycerophosphodiester phosphodiesterase (Glycerophosphoglycerol) (GPDDA4), EC 3.1.4.46
   Glycerophosphoglycerol + H2O -> Glycerol 3-phosphate + Glycerol + H+  (cytosol)

49. Lysophospholipase L2 (2-acylglycerophosphoglycerol, n-C14:1) (LPLIPAL2G141)
   2-Acyl-sn-glycero-3-phosphoglycerol (n-C14:1) + H2O -> Glycerophosphoglycerol + H+ + Tetradecenoate (n-C14:1)  (cytosol)

50. 2-acyl-glycerophospho-ethanolamine acyltransferase (n-C14:1) (2AGPEAT141)
   2-Acyl-sn-glycero-3-phosphoethanolamine (n-C14:1) + ATP + Tetradecenoate (n-C14:1) -> AMP + Phosphatidylethanolamine (ditetradec-7-enoyl, n-C14:1) + Diphosphate  (cytosol)
   Genes: GPB_bin_000083_GPB_bin_000083_contig_000001_832

51. 2-acyl-glycerophospho-glycerol acyltransferase (n-C14:1) (2AGPGAT141)
   2-Acyl-sn-glycero-3-phosphoglycerol (n-C14:1) + ATP + Tetradecenoate (n-C14:1) -> AMP + Phosphatidylglycerol (ditetradec-7-enoyl, n-C14:1) + Diphosphate  (cytosol)
   Genes: GPB_bin_000083_GPB_bin_000083_contig_000001_832

52. Lysophospholipase L2 (2-acylglycerophosphoglycerol, n-C16:1) (LPLIPAL2G161)
   2-Acyl-sn-glycero-3-phosphoglycerol (n-C16:1) + H2O -> Glycerophosphoglycerol + H+ + Hexadecenoate (n-C16:1)  (cytosol)

53. Phosphatidate phosphatase (periplasmic, n-C12:0) (PAPA120pp)
   H2O + 1,2-didodecanoyl-sn-glycerol 3-phosphate -> 1,2-Diacyl-sn-glycerol (didodecanoyl, n-C12:0) + Phosphate  (periplasm)

54. Phosphatidate phosphatase (periplasmic, n-C14:1) (PAPA141pp)
   H2O + 1,2-ditetradec-7-enoyl-sn-glycerol 3-phosphate -> 1,2-Diacyl-sn-glycerol (ditetradec-7-enoyl, n-C14:1) + Phosphate  (periplasm)

55. Phosphatidate phosphatase (periplasmic, n-C16:0) (PAPA160pp), EC 3.1.3.4
   H2O + 1,2-dihexadecanoyl-sn-glycerol 3-phosphate -> 1,2-Diacyl-sn-glycerol (dihexadecanoyl, n-C16:0) + Phosphate  (periplasm)

56. Phosphatidylglycerol phosphate phosphatase (periplasm, n-C14:0) (PGPP120pp), EC 3.1.3.27
   H2O + Phosphatidylglycerophosphate (didodecanoyl, n-C12:0) -> Phosphatidylglycerol (didodecanoyl, n-C12:0) + Phosphate  (periplasm)

57. Phospholipase A1 (phosphatidylglycerol, n-C12:0) (periplasm) (PLIPA1G120pp)
   H2O + Phosphatidylglycerol (didodecanoyl, n-C12:0) -> 2-Acyl-sn-glycero-3-phosphoglycerol (n-C12:0) + Dodecanoate (n-C12:0) + H+  (periplasm)

58. Phosphatidylglycerol phosphate phosphatase (periplasm, n-C14:0) (PGPP140pp)
   H2O + Phosphatidylglycerophosphate (ditetradecanoyl, n-C14:0) -> Phosphatidylglycerol (ditetradecanoyl, n-C14:0) + Phosphate  (periplasm)

59. Cardiolipin synthase (periplasmic, n-C14:0) (CLPNS140pp)
   2 Phosphatidylglycerol (ditetradecanoyl, n-C14:0) <-> Cardiolipin (tetratetradecanoyl, n-C14:0) + Glycerol  (periplasm)

60. Cardiolipin hydrolase (periplasm, n-C14:0) (CLPNH140pp)
   Cardiolipin (tetratetradecanoyl, n-C14:0) + H2O -> H+ + 1,2-ditetradecanoyl-sn-glycerol 3-phosphate + Phosphatidylglycerol (ditetradecanoyl, n-C14:0)  (periplasm)

61. Phosphatidate phosphatase (periplasmic, n-C14:0) (PAPA140pp)
   H2O + 1,2-ditetradecanoyl-sn-glycerol 3-phosphate -> 1,2-Diacyl-sn-glycerol (ditetradecanoyl, n-C14:0) + Phosphate  (periplasm)

62. Phospholipase A1 (phosphatidylglycerol, n-C14:0) (periplasm) (PLIPA1G140pp)
   H2O + Phosphatidylglycerol (ditetradecanoyl, n-C14:0) -> 2-Acyl-sn-glycero-3-phosphoglycerol (n-C14:0) + H+ + Tetradecanoate (n-C14:0)  (periplasm)

63. Cardiolipin synthase (periplasmic, n-C18:0) (CLPNS180pp)
   2 Phosphatidylglycerol (dioctadecanoyl, n-C18:0) <-> Cardiolipin (tetraoctadecanoyl, n-C18:0) + Glycerol  (periplasm)

64. Cardiolipin hydrolase (periplasm, n-C18:0) (CLPNH180pp)
   Cardiolipin (tetraoctadecanoyl, n-C18:0) + H2O -> H+ + 1,2-dioctadecanoyl-sn-glycerol 3-phosphate + Phosphatidylglycerol (dioctadecanoyl, n-C18:0)  (periplasm)

65. Phosphatidate phosphatase (periplasmic, n-C18:0) (PAPA180pp)
   H2O + 1,2-dioctadecanoyl-sn-glycerol 3-phosphate -> 1,2-Diacyl-sn-glycerol (dioctadecanoyl, n-C18:0) + Phosphate  (periplasm)

66. Phospholipase A1 (phosphatidylglycerol, n-C18:0) (periplasm) (PLIPA1G180pp)
   H2O + Phosphatidylglycerol (dioctadecanoyl, n-C18:0) -> 2-Acyl-sn-glycero-3-phosphoglycerol (n-C18:0) + H+ + Octadecanoate (n-C18:0)  (periplasm)

67. Cardiolipin synthase (periplasmic, n-C18:1) (CLPNS181pp)
   2 Phosphatidylglycerol (dioctadec-11-enoyl, n-C18:1) <-> Cardiolipin (tetraoctadec-11-enoyl, n-C18:1) + Glycerol  (periplasm)

68. Cardiolipin hydrolase (periplasm, n-C18:1) (CLPNH181pp)
   Cardiolipin (tetraoctadec-11-enoyl, n-C18:1) + H2O -> H+ + 1,2-dioctadec-11-enoyl-sn-glycerol 3-phosphate + Phosphatidylglycerol (dioctadec-11-enoyl, n-C18:1)  (periplasm)

69. Phosphatidate phosphatase (periplasmic, n-C18:1) (PAPA181pp)
   H2O + 1,2-dioctadec-11-enoyl-sn-glycerol 3-phosphate -> 1,2-Diacyl-sn-glycerol (dioctadec-11-enoyl, n-C18:1) + Phosphate  (periplasm)

70. Phospholipase A1 (phosphatidylglycerol, n-C18:1) (periplasm) (PLIPA1G181pp)
   H2O + Phosphatidylglycerol (dioctadec-11-enoyl, n-C18:1) -> 2-Acyl-sn-glycero-3-phosphoglycerol (n-C18:1) + H+ + Octadecenoate (n-C18:1)  (periplasm)

71. Phosphatidylglycerol phosphate phosphatase (periplasm, n-C14:1) (PGPP141pp)
   H2O + Phosphatidylglycerophosphate (ditetradec-7-enoyl, n-C14:1) -> Phosphatidylglycerol (ditetradec-7-enoyl, n-C14:1) + Phosphate  (periplasm)

72. Phospholipase A1 (phosphatidylglycerol, n-C14:1) (periplasm) (PLIPA1G141pp)
   H2O + Phosphatidylglycerol (ditetradec-7-enoyl, n-C14:1) -> 2-Acyl-sn-glycero-3-phosphoglycerol (n-C14:1) + H+ + Tetradecenoate (n-C14:1)  (periplasm)

73. Phosphatidylglycerol phosphate phosphatase (periplasm, n-C16:0) (PGPP160pp), EC 3.1.3.27
   H2O + Phosphatidylglycerophosphate (dihexadecanoyl, n-C16:0) -> Phosphatidylglycerol (dihexadecanoyl, n-C16:0) + Phosphate  (periplasm)

74. Phospholipase A1 (phosphatidylglycerol, n-C16:0) (periplasm) (PLIPA1G160pp)
   H2O + Phosphatidylglycerol (dihexadecanoyl, n-C16:0) -> 2-Acyl-sn-glycero-3-phosphoglycerol (n-C16:0) + H+ + Hexadecanoate (n-C16:0)  (periplasm)

75. Phosphatidylglycerol phosphate phosphatase (periplasm, n-C16:1) (PGPP161pp), EC 3.1.3.27
   H2O + Phosphatidylglycerophosphate (dihexadec-9-enoyl, n-C16:1) -> Phosphatidylglycerol (dihexadec-9-enoyl, n-C16:1) + Phosphate  (periplasm)

76. Phospholipase A1 (phosphatidylglycerol, n-C16:1) (periplasm) (PLIPA1G161pp)
   H2O + Phosphatidylglycerol (dihexadec-9-enoyl, n-C16:1) -> 2-Acyl-sn-glycero-3-phosphoglycerol (n-C16:1) + H+ + Hexadecenoate (n-C16:1)  (periplasm)

77. Phosphatidylglycerol phosphate phosphatase (periplasm, n-C18:0) (PGPP180pp), EC 3.1.3.27
   H2O + Phosphatidylglycerophosphate (dioctadecanoyl, n-C18:0) -> Phosphatidylglycerol (dioctadecanoyl, n-C18:0) + Phosphate  (periplasm)

78. Phosphatidylglycerol phosphate phosphatase (periplasm, n-C18:1) (PGPP181pp), EC 3.1.3.27
   H2O + Phosphatidylglycerophosphate (dioctadec-11-enoyl, n-C18:1) -> Phosphatidylglycerol (dioctadec-11-enoyl, n-C18:1) + Phosphate  (periplasm)

79. Phospholipase A1 (phosphatidate, n-C16:1) (periplasm) (PLIPA1A161pp)
   H2O + 1,2-dihexadec-9-enoyl-sn-glycerol 3-phosphate -> 2-hexadec-9-enoyl-sn-glycerol 3-phosphate + Hexadecenoate (n-C16:1)  (periplasm)

80. Phospholipase A1 (phosphatidylethanolamine, n-C12:0) (periplasm) (PLIPA1E120pp)
   H2O + Phosphatidylethanolamine (didodecanoyl, n-C12:0) -> 2-Acyl-sn-glycero-3-phosphoethanolamine (n-C12:0) + Dodecanoate (n-C12:0) + H+  (periplasm)

81. Phospholipase A1 (phosphatidylethanolamine, n-C14:0) (periplasm) (PLIPA1E140pp)
   H2O + Phosphatidylethanolamine (ditetradecanoyl, n-C14:0) -> 2-Acyl-sn-glycero-3-phosphoethanolamine (n-C14:0) + H+ + Tetradecanoate (n-C14:0)  (periplasm)

82. Phospholipase A1 (phosphatidylethanolamine, n-C14:1) (periplasm) (PLIPA1E141pp)
   H2O + Phosphatidylethanolamine (ditetradec-7-enoyl, n-C14:1) -> 2-Acyl-sn-glycero-3-phosphoethanolamine (n-C14:1) + H+ + Tetradecenoate (n-C14:1)  (periplasm)

83. Phospholipase A1 (phosphatidylethanolamine, n-C16:1) (periplasm) (PLIPA1E161pp)
   H2O + Phosphatidylethanolamine (dihexadec-9enoyl, n-C16:1) -> 2-Acyl-sn-glycero-3-phosphoethanolamine (n-C16:1) + H+ + Hexadecenoate (n-C16:1)  (periplasm)

84. Phospholipase A1 (phosphatidylethanolamine, n-C18:1) (periplasm) (PLIPA1E181pp)
   H2O + Phosphatidylethanolamine (dioctadec-11-enoyl, n-C18:1) -> 2-Acyl-sn-glycero-3-phosphoethanolamine (n-C18:1) + H+ + Octadecenoate (n-C18:1)  (periplasm)

Genes: GPB_bin_000083_GPB_bin_000083_contig_000001_832, GPB_bin_000083_GPB_bin_000083_contig_000001_1309, GPB_bin_000083_GPB_bin_000083_contig_000001_163, GPB_bin_000083_GPB_bin_000083_contig_000001_1029